AGORA2 Acinetobacter baumannii AB TG2023, a genome-scale metabolic model of Acinetobacter baumannii AB TG2023: subsystems with one or two reactions

- 1-Hydroxy-2-naphthoate + 2 H+ + NADH + O2 => 1,2-Naphthalenediol + CO2 + H2O + NAD+ in the cytosol. Salicylate hydroxylase (EC 1.14.13.1), encoded by B773_RS0110410.
- H+ + NADH + O2 + Salicylic acid, o-Hydroxybenzoic acid => Catechol + CO2 + H2O + NAD+ in the cytosol. salicylate,NADH:oxygen oxidoreductase (1-hydroxylating, decarboxylating) (EC 1.14.13.1), encoded by B773_RS0110410.
Subsystem: Polycyclic aromatic hydrocarbon degradation

- 3-hydroxypropanoyl-CoA(4-) <=> H2O + acryloyl-CoA(4-) in the cytosol. 3-Hydroxypropionyl-CoA hydro-lyase, encoded by B773_RS0112310 or B773_RS0112045 or B773_RS0105565 or B773_RS0107730 or B773_RS0110895 or B773_RS0100125.
Subsystem: Carbon fixation pathways in prokaryotes

- 4-nitrophenyl phosphate(2-) + H2O => H+ + phosphate + 4-Hydroxynitrobenzene, p-Nitrophenol in the cytosol. 4-Nitrophenyl phosphate phosphohydrolase (EC 3.1.3.1, 3.1.3.2, 3.1.3.41), encoded by B773_RS0108980.
Subsystem: Aminobenzoate degradation

- (2-Aminoethyl)phosphonate + Pyruvate => L-alanine + Phosphonoacetaldehyde in the cytosol. 2 aminoethylphosphonate pyruvate transaminase (EC 2.6.1.37), encoded by B773_RS0112345.
Subsystem: Phosphonate and phosphinate metabolism

- L-Arabinonate <=> 2-Dehydro-3-deoxy-L-pentonate + H2O in the cytosol. L-Arabinonate hydro-lyase (EC 4.2.1.25), encoded by B773_RS0100615.
Subsystem: Ascorbate and aldarate metabolism

- dTTP + D-Glucose 1-phosphate + H+ => dTDP-glucose(2-) + Diphosphate in the cytosol. Glucose-1-Phosphate Thymidylyltransferase (EC 2.7.7.24), no gene assigned.
- dTDP-glucose(2-) => dTDP-4-dehydro-6-deoxy-alpha-D-glucose(2-) + H2O in the cytosol. DTDPglucose 4, 6-Dehydratase (EC 4.2.1.46), no gene assigned.
Subsystem: Nucleotide sugar metabolism

- D-Glucose 1-phosphate + H+ + UTP <=> Diphosphate + UDPglucose in the cytosol. UTP-Glucose-1-Phosphate Uridylyltransferase (EC 2.7.7.9), encoded by B773_RS0116055.
- UDPglucose <=> UDP-D-galactose(2-) in the cytosol. UDPglucose 4-Epimerase (EC 5.1.3.2), encoded by B773_RS0107270 or B773_RS0116040 or B773_RS0109380 or B773_RS0116070.
Subsystem: Galactose metabolism

- L-Glutamyl-tRNA(Glu) + H+ + NADPH => L-Glutamate 1-semialdehyde + NADP+ + tRNA (Glu) in the cytosol. glutamyl-tRNA reductase (EC 1.2.1.70), encoded by B773_RS0114100.
- ATP + L-glutamate + tRNA (Glu) => AMP + L-Glutamyl-tRNA(Glu) + Diphosphate in the cytosol. Glutamyl-tRNA synthetase (EC 6.1.1.17), encoded by B773_RS0116630.
Subsystem: tRNA Charging

- CO2 + H2O <=> H+ + Bicarbonate in the cytosol. Carboxylic Acid Dissociation (EC 4.2.1.1), encoded by B773_RS0113960 or B773_RS0109100.
Subsystem: Miscellaneous

- H2O + Isochorismate => 2,3-Dihydro-2,3-dihydroxybenzoate + Pyruvate in the cytosol. isochorismatase (EC 3.3.2.1), encoded by B773_RS0100030.
Subsystem: Biosynthesis of siderophore group nonribosomal peptides

- H+ + Indolepyruvate <=> CO2 + indol-3-ylacetaldehyde in the cytosol. Indole-3-pyruvate decarboxylase (EC 4.1.1.43, 4.1.1.74), encoded by B773_RS0115960.
Subsystem: Transport, extracellular

- H2O + Phosphonoacetaldehyde => Acetaldehyde + phosphate in the cytosol. phosphonoacetaldehyde hydrolase (EC 3.11.1.1), encoded by B773_RS0112340.
Subsystem: Aminophosphonate metabolism

- H2O + Diphosphate => H+ + 2 phosphate in the cytosol. Inorganic Diphosphatase (EC 3.6.1.1), encoded by B773_RS0107185.
Subsystem: Oxidative phosphorylation

- D-Glucose 6-phosphate + UDPglucose => H+ + alpha,alpha-Trehalose 6-phosphate + UDP in the cytosol. alpha,alpha-trehalose-phosphate synthase (UDP-forming) (EC 2.4.1.15), encoded by B773_RS0106700.
- H2O + alpha,alpha-Trehalose 6-phosphate => phosphate + Trehalose in the cytosol. trehalose-phosphatase (EC 3.1.3.12), encoded by B773_RS0106705.
Subsystem: Starch and sucrose metabolism